Tryptophan metabolism in Lacticaseibacillus rhamnosus
Subsystem of Lactobacillus rhamnosus strain WQ2 (Tjmoutinho/Lactobacillus), a genome-scale metabolic model of Lacticaseibacillus rhamnosus. It holds 4 reactions and 3 genes.
The model file names no subsystems; reactions are grouped by the subsystem or pathway that their identifiers have in BiGG, VMH, KEGG or MetaCyc, so a group may be only a fragment of its pathway.

- H2O + NADP + 5-(2'-Formylethyl)-4,6-dihydroxypicolinate <=> NADPH + 2 H+ + 5-(2'-Carboxyethyl)-4,6-dihydroxypicolinate in the cytosol. rxn03366 (EC 1.2.1.-), encoded by 47715_._249_._peg_._2719.
- H2O + NAD + 5-(2'-Formylethyl)-4,6-dihydroxypicolinate <=> NADH + 2 H+ + 5-(2'-Carboxyethyl)-4,6-dihydroxypicolinate in the cytosol. rxn03365 (EC 1.2.1.-), encoded by 47715_._249_._peg_._2719.
- NAD + CoA + H+ + 2-Oxoadipate <=> NADH + CO2 + Glutaryl-CoA in the cytosol. 2-oxoadipate dehydrogenase complex (EC 1.2.4.2, 1.8.1.4, 2.3.1.61), encoded by 47715_._249_._peg_._65.
- H2O + Indole-3-acetamide => NH3 + Indoleacetate in the cytosol. Indole-3-acetamide amidohydrolase (EC 3.5.1.4), encoded by 47715_._249_._peg_._2568.